One subsystem of Lactobacillus plantarum strain JBE490 (Tjmoutinho/Lactobacillus), a genome-scale metabolic model of Lactiplantibacillus plantarum: 7 reactions and 9 genes.
The model file names no subsystems; reactions are grouped by the subsystem or pathway that their identifiers have in BiGG, VMH, KEGG or MetaCyc, so a group may be only a fragment of its pathway.

reaction | equation | compartment | EC | gene rule | PMID
L-Tyrosine:2-oxoglutarate aminotransferase | 2-Oxoglutarate + L-Tyrosine <=> L-Glutamate + p-hydroxyphenylpyruvate | cytosol | 2.6.1.1, 2.6.1.5, 2.6.1.57 | (1590_._466_._peg_._1096 or 1590_._466_._peg_._1257 or 1590_._466_._peg_._1259 or 1590_._466_._peg_._1560 or 1590_._466_._peg_._2386 or 1590_._466_._peg_._2387 or 1590_._466_._peg_._2564 or 1590_._466_._peg_._710) or 1590_._466_._peg_._2285 | -
all-trans-octaprenyl-diphosphate:4-hydroxybenzoate 3-octaprenyltransferase | 4-Hydroxybenzoate + Farnesylfarnesylgeraniol => PPi + H+ + 3-Octaprenyl-4-hydroxybenzoate | cytosol | 2.5.1.-, 2.5.1.39 | - | -
3-octaprenyl-4-hydroxybenzoate carboxy-lyase | H+ + 3-Octaprenyl-4-hydroxybenzoate => CO2 + 2-Octaprenylphenol | cytosol | 4.1.1.- | - | -
S-adenosyl-L-methionine:3-(all-trans-octaprenyl)benzene-1,2-diol 2-O-methyltransferase | S-Adenosyl-L-methionine + 2-Octaprenyl-6-hydroxyphenol => S-Adenosyl-homocysteine + H+ + 2-Octaprenyl-6-methoxyphenol | cytosol | 2.1.1.222 | - | -
rxn03397_c | S-Adenosyl-L-methionine + 2-Octaprenyl-6-methoxy-1,4-benzoquinone => S-Adenosyl-homocysteine + H+ + 2-Octaprenyl-3-methyl-6-methoxy-1,4-benzoquinone | cytosol | 2.1.1.201 | - | -
2-Octaprenyl-3-methyl-6-methoxy-1,4-benzoquinone ,NADPH2:oxygen oxidoreductase | NADPH + O2 + H+ + 2-Octaprenyl-3-methyl-6-methoxy-1,4-benzoquinone => H2O + NADP + 2-Octaprenyl-3-methyl-5-hydroxy-6-methoxy-1,4-benzoquinone | cytosol | 1.14.13.- | - | -
3-demethylubiquinone-9 3-o-methyltransferase | S-Adenosyl-L-methionine + 2-Octaprenyl-3-methyl-5-hydroxy-6-methoxy-1,4-benzoquinone => S-Adenosyl-homocysteine + H+ + Ubiquinone-8 | cytosol | 2.1.1.64 | - | -

Genes: 1590_._466_._peg_._1096, 1590_._466_._peg_._1257, 1590_._466_._peg_._1259, 1590_._466_._peg_._1560, 1590_._466_._peg_._2386, 1590_._466_._peg_._2387, 1590_._466_._peg_._2564, 1590_._466_._peg_._710, 1590_._466_._peg_._2285

Subsystem: Ubiquinone and other terpenoid-quinone biosynthesis